Valine, leucine and isoleucine biosynthesis in an organism or community that the file does not name
Subsystem of PS_utrecht_gapfilled_RCH2-fructose (NJPBioInfoProjects/bf768_final_project_psimiae_database), a genome-scale metabolic model of an organism or community that the file does not name. It holds 5 reactions.
The model file names no subsystems; reactions are grouped by the subsystem or pathway that their identifiers have in BiGG, VMH, KEGG or MetaCyc, so a group may be only a fragment of its pathway.

1. 2-Oxo-4-methyl-3-carboxypentanoate decarboxylation (rxn01208_c0)
   H+ + 2-isopropyl-3-oxosuccinate => CO2 + 4MOP  (cytosol)
   Rhea 25081, 25079; KEGG R01652; MetaNetX MNXR102180

2. pyruvate:2-oxobutanoate acetaldehydetransferase (decarboxylating) (rxn08043_c0), EC 2.2.1.6
   H+ + 2-Oxobutyrate + Pyruvate => 2-Aceto-2-hydroxybutanoate + CO2  (cytosol)
   Rhea 27657, 27655; KEGG R08648; MetaNetX MNXR135723, MNXR95260

3. acetyl-CoA:3-methyl-2-oxobutanoate C-acetyltransferase (thioester-hydrolysing, carboxymethyl-forming) (rxn00902_c0), EC 4.1.3.12, 2.3.3.13
   3-Methyl-2-oxobutanoate + H2O + Acetyl-CoA => H+ + 2-Isopropylmalate + CoA  (cytosol)
   Rhea 21525, 21527; KEGG R01213; MetaNetX MNXR132738, MNXR100879

4. (R)-2,3-Dihydroxy-3-methylpentanoate hydro-lyase (rxn03437_c0), EC 4.2.1.9
   2,3-Dihydroxy-3-methylvalerate => 3MOP + H2O  (cytosol)
   Rhea 27695, 27697; KEGG R05070; MetaNetX MNXR134508, MNXR97359

5. L-Isoleucine:NAD+ oxidoreductase(deaminating) (rxn01573_c0), EC 1.4.1.9
   NH3 + 3MOP + NADH + H+ => H2O + L-Isoleucine + NAD  (cytosol)
   Rhea 32962; KEGG R02196; MetaNetX MNXR107368